39490.0 (lanl/friendlyNets): Fatty Acid Degradation
Organism: Eubacterium ramulus
9 reactions and 9 genes.
The model file names no subsystems; reactions are grouped by the subsystem or pathway that their identifiers have in BiGG, VMH, KEGG or MetaCyc, so a group may be only a fragment of its pathway.

reaction | equation | compartment | EC | gene rule | PMID
rxn02679_c0: Octanoyl-CoA:oxygen 2-oxidoreductase | Octanoyl-CoA + FAD + H+ <-> (2E)-Octenoyl-CoA + FADH2 | cytosol | 1.3.3.6, 1.3.99.-, 1.3.99.13 | WP_109216219.1 | -
rxn01451_c0: (S)-3-Hydroxybutanoyl-CoA:NAD+ oxidoreductase | NAD + (S)-3-Hydroxybutyryl-CoA <-> NADH + H+ + Acetoacetyl-CoA | cytosol | 1.1.1.211, 1.1.1.35 | WP_118702731.1 or WP_118701748.1 or WP_270367138.1 or WP_109215708.1 | -
rxn00178_c0: Acetyl-CoA:acetyl-CoA C-acetyltransferase | 2 Acetyl-CoA <-> CoA + Acetoacetyl-CoA | cytosol | 2.3.1.9 | WP_118701751.1 or WP_270362758.1 or WP_109216210.1 or WP_109215350.1 or WP_118701751.1 or WP_270362758.1 or WP_109216210.1 or WP_109215350.1 | -
rxn02720_c0: Lauroyl-CoA:(acceptor) 2,3-oxidoreductase | Lauroyl-CoA + FAD + H+ <-> (2E)-Dodecenoyl-CoA + FADH2 | cytosol | 1.3.3.6, 1.3.99.-, 1.3.99.13 | WP_109216219.1 | -
rxn03253_c0: Decanoyl-CoA:(acceptor) 2,3-oxidoreductase | Decanoyl-CoA + FAD + H+ <-> FADH2 + (2E)-Decenoyl-CoA | cytosol | 1.3.3.6, 1.3.99.-, 1.3.99.13 | WP_109216219.1 | -
rxn00946_c0: Palmitoyl-CoA:oxygen 2-oxidoreductase | FAD + H+ + Palmitoyl-CoA <-> FADH2 + (2E)-Hexadecenoyl-CoA | cytosol | 1.3.3.6, 1.3.8.9, 1.3.99.- | WP_109216219.1 | -
rxn03251_c0: Hexanoyl-CoA:(acceptor) 2,3-oxidoreductase | FAD + H+ + Hexanoyl-CoA <-> (2E)-Hexenoyl-CoA + FADH2 | cytosol | 1.3.3.6, 1.3.8.1, 1.3.99.- | WP_109216219.1 | -
rxn02167_c0: (S)-3-Hydroxybutanoyl-CoA hydro-lyase | (S)-3-Hydroxybutyryl-CoA <-> H2O + Crotonyl-CoA | cytosol | 4.2.1.-, 4.2.1.17, 4.2.1.55 | WP_109215708.1 | -
rxn00872_c0: Butanoyl-CoA:oxygen 2-oxidoreductase | Crotonyl-CoA + FADH2 -> FAD + H+ + Butyryl-CoA | cytosol | 1.3.3.6, 1.3.8.1, 1.3.99.- | WP_109216219.1 | -